Lactobacillus paralimentarius DSM 13961 = JCM 10707 (Tjmoutinho/Lactobacillus): Carbon fixation in photosynthetic organisms
Organism: Companilactobacillus paralimentarius
3 reactions and 6 genes.
The model file names no subsystems; reactions are grouped by the subsystem or pathway that their identifiers have in BiGG, VMH, KEGG or MetaCyc, so a group may be only a fragment of its pathway.

reaction | equation | compartment | EC | gene rule | PMID
Sedoheptulose 1,7-bisphosphate D-glyceraldehyde-3-phosphate-lyase | Sedoheptulose 1,7-bisphosphate ⇌ Glycerone-phosphate + D-Erythrose4-phosphate | cytosol | 4.1.2.-, 4.1.2.13 | 1423765_._3_._peg_._1834 | -
D-Fructose 6-phosphate:D-glyceraldehyde-3-phosphate glycolaldehyde transferase | D-fructose-6-phosphate + Glyceraldehyde3-phosphate ⇌ D-Xylulose5-phosphate + D-Erythrose4-phosphate | cytosol | 2.2.1.1 | 1423765_._3_._peg_._713 or 1423765_._3_._peg_._712 | -
D-fructose-6-phosphate D-erythrose-4-phosphate-lyase (adding phosphate; acetyl-phosphate-forming) | Phosphate + D-fructose-6-phosphate → H2O + Acetylphosphate + D-Erythrose4-phosphate | cytosol | 4.1.2.22 | 1423765_._3_._peg_._2191 or 1423765_._3_._peg_._2192 or 1423765_._3_._peg_._2193 | -

Genes: 1423765_._3_._peg_._1834, 1423765_._3_._peg_._2191, 1423765_._3_._peg_._2192, 1423765_._3_._peg_._2193, 1423765_._3_._peg_._713, 1423765_._3_._peg_._712